AGORA2 Erysipelatoclostridium nov ERR2221240: Biotin metabolism
Organism: Erysipelatoclostridium nov ERR2221240
3 reactions and 5 genes.

1. biotin-carboxyl-carrier-protein:carbon-dioxide ligase (ADP-forming) (BTNCLi)
   Holocarboxylase (biotin covalent bound to Lys residue of apoC) + ATP + Bicarbonate -> ADP + Carboxybiotin-carboxyl-carrier protein + H+ + phosphate  (cytosol)
   Genes: ERR2221240.contigs.RAST.CDS.1891 and ERR2221240.contigs.RAST.CDS.817 and unknown gene and ERR2221240.contigs.RAST.CDS.818

2. dethiobiotin synthase (DBTS), EC 6.3.3.3
   ATP + CO2 + 7,8-Diaminononanoate -> ADP + Dethiobiotin + 3 H+ + phosphate  (cytosol)
   Genes: ERR2221240.contigs.RAST.CDS.1888

3. Biotin synthase (BTS4), EC 2.8.1.6
   S-Adenosyl-L-methionine + Dethiobiotin + Sulfur -> Biotin + 5-Deoxyadenosine + H+ + L-methionine  (cytosol)
   Genes: ERR2221240.contigs.RAST.CDS.1889